One subsystem of Halomonas_RASTV1 (EnuhBlaise/Halomonas-elongata-Genome-Scale-Model), a genome-scale metabolic model of an organism or community that the file does not name: 3 reactions and 2 genes.
The model file names no subsystems; reactions are grouped by the subsystem or pathway that their identifiers have in BiGG, VMH, KEGG or MetaCyc, so a group may be only a fragment of its pathway.

1. Ribitol transport in via proton symporter
   H+ [extracellular space] + Ribitol [extracellular space] → H+ [cytosol] + Ribitol [cytosol]

2. Ribitol dehydrogenase, EC 1.1.1.56
   NAD+ + Ribitol ⇌ H+ + NADH + D-Ribulose  (cytosol)
   Genes: fig_6666666_879901_peg_1809

3. RBK Dr, EC 2.7.1.16, 2.7.1.47
   ATP + D-Ribulose → ADP + H+ + D-Ribulose 5-phosphate  (cytosol)
   Genes: fig_6666666_879901_peg_3970

Subsystem: Pentose and glucuronate interconversions